modelPP_Humantransferin (edkerk/pcSecYeastSpecies): Transport (part 18 of 31)
Organism: Komagataella phaffii GS115
6212 reactions and 186 genes.
The model file names no subsystems; reactions are grouped by the subsystem or pathway that their identifiers have in BiGG, VMH, KEGG or MetaCyc, so a group may be only a fragment of its pathway.

- PAS_chr3_0198_mature_COPI_G1 [cytoplasm] -> PAS_chr3_0198_mature [endoplasmic reticulum]. PAS chr3 0198 mature GLER COPI uncoating and fission Rer1p Ret2p Cop1p Sec27p Sec21p Bet1p, no gene assigned.
- PAS_chr3_0198_mature [endoplasmic reticulum] -> PAS_chr3_0198_folding [endoplasmic reticulum membrane]. PAS_chr3_0198_mature_GLER3_final demand, no gene assigned.
- PAS_chr3_0198_folding [endoplasmic reticulum membrane] -> DEDOLPP_no_1_fwd_complex [cytoplasm]. DEDOLPP_no_1_fwd_complex_formation, no gene assigned.
- PAS_chr3_0198_folding [endoplasmic reticulum membrane] -> LPP_PP_no_2_fwd_complex [cytoplasm]. LPP_PP_no_2_fwd_complex_formation, no gene assigned.
- PAS_chr3_0198_folding [endoplasmic reticulum membrane] -> DAGPYP_PP_no_2_fwd_complex [cytoplasm]. DAGPYP_PP_no_2_fwd_complex_formation, no gene assigned.
- 10 H2O [cytoplasm] + 10 ATP [cytoplasm] + PAS_chr3_0215_translocate_3 [cytoplasm] -> 10 H+ [cytoplasm] + 10 Phosphate [cytoplasm] + 10 ADP [cytoplasm] + PAS_chr3_0215 [endoplasmic reticulum]. PAS_chr3_0215_Post_translation_PSTA_sec_BIP_NEFS_complex, no gene assigned.
- H2O [cytoplasm] + PAS_chr3_0215_translocate_3 [cytoplasm] -> PAS_chr3_0215 [endoplasmic reticulum] + PAS_chr3_0215_sp [endoplasmic reticulum]. PAS_chr3_0215_Signal peptidase, no gene assigned.
- PAS_chr3_0215_sp [endoplasmic reticulum] -> PAS_chr3_0215_sp [cytoplasm]. PAS_chr3_0215_export sp to cytosol, no gene assigned.
- 8 Ubiquitin_for_Transfer [cytoplasm] + PAS_chr3_0215_misf_G5 [endoplasmic reticulum] -> 8 Ubiquitin [cytoplasm] + PAS_chr3_0215_misf_G6 [cytoplasm]. PAS_chr3_0215_Survaliancecplx formation of misfoled protein_Yos9p_Hrd1p_Hrd3p, no gene assigned.
- PAS_chr3_0215_COP_coated [endoplasmic reticulum] -> PAS_chr3_0215_COP_coated [cytoplasm]. PAS_chr3_0215_COPII_common_ERGLA_Sec12p_Sar1p_Sec23p_Sec24p_Erv29p COPII formation, no gene assigned.
- H2O [cytoplasm] + GTP [cytoplasm] + PAS_chr3_0215_COP_coated [cytoplasm] -> H+ [cytoplasm] + Phosphate [cytoplasm] + GDP [cytoplasm] + PAS_chr3_0215 [Golgi]. PAS_chr3_0215_COPII_common_ERGLA_Ypt1p_Uso1p_bug1p_Bet3p_Bet5p_Trs20p_Trs23p_Trs31p_Trs33p COPII fusion, no gene assigned.
- PAS_chr3_0215_mature [Golgi] -> PAS_chr3_0215_folding [Golgi membrane]. PAS chr3 0215 mature transportFromGolgiToOthercompartment, no gene assigned.
- PAS_chr3_0215_folding [Golgi membrane] -> OPMT1_no_6_fwd_complex [cytoplasm]. OPMT1_no_6_fwd_complex_formation, no gene assigned.
- PAS_chr3_0215_folding [Golgi membrane] -> OPMT2_no_6_fwd_complex [cytoplasm]. OPMT2_no_6_fwd_complex_formation, no gene assigned.
- 12 H2O [cytoplasm] + 12 ATP [cytoplasm] + PAS_chr3_0218_translocate_3 [cytoplasm] -> 12 H+ [cytoplasm] + 12 Phosphate [cytoplasm] + 12 ADP [cytoplasm] + PAS_chr3_0218 [endoplasmic reticulum]. PAS_chr3_0218_Post_translation_PSTA_sec_BIP_NEFS_complex, no gene assigned.
- H2O [cytoplasm] + PAS_chr3_0218_translocate_3 [cytoplasm] -> PAS_chr3_0218 [endoplasmic reticulum] + PAS_chr3_0218_sp [endoplasmic reticulum]. PAS_chr3_0218_Signal peptidase, no gene assigned.
- PAS_chr3_0218_sp [endoplasmic reticulum] -> PAS_chr3_0218_sp [cytoplasm]. PAS_chr3_0218_export sp to cytosol, no gene assigned.
- 8 Ubiquitin_for_Transfer [cytoplasm] + PAS_chr3_0218_misf_G5 [endoplasmic reticulum] -> 8 Ubiquitin [cytoplasm] + PAS_chr3_0218_misf_G6 [cytoplasm]. PAS_chr3_0218_ERADM_sec_Sbh1p_Sss1p_Ssh1p_Cdc48p_Ubx2p_Ufd1p_Npl4p_complex, no gene assigned.
- PAS_chr3_0218_COP_coated [endoplasmic reticulum] -> PAS_chr3_0218_COP_coated [cytoplasm]. PAS_chr3_0218_COPII_common_ERGLA_Sec12p_Sar1p_Sec23p_Sec24p_Erv29p COPII formation, no gene assigned.
- H2O [cytoplasm] + GTP [cytoplasm] + PAS_chr3_0218_COP_coated [cytoplasm] -> H+ [cytoplasm] + Phosphate [cytoplasm] + GDP [cytoplasm] + PAS_chr3_0218 [Golgi]. PAS_chr3_0218_COPII_common_ERGLA_Ypt1p_Uso1p_bug1p_Bet3p_Bet5p_Trs20p_Trs23p_Trs31p_Trs33p COPII fusion, no gene assigned.
- 2 H2O [cytoplasm] + 2 GTP [cytoplasm] + PAS_chr3_0218_mature [Golgi] -> 2 H+ [cytoplasm] + 2 Phosphate [cytoplasm] + 2 GDP [cytoplasm] + PAS_chr3_0218_mature_COPI_G1 [cytoplasm]. PAS chr3 0218 mature GLER COPI formation Arf1p Gea2p Rer1p Erd2p Cop1p Sec26p Sec27p Sec21p Ret2p Sec28p Ret3p, no gene assigned.
- PAS_chr3_0218_mature_COPI_G1 [cytoplasm] -> PAS_chr3_0218_mature [endoplasmic reticulum]. PAS chr3 0218 mature GLER COPI uncoating and fission Rer1p Ret2p Cop1p Sec27p Sec21p Bet1p, no gene assigned.
- PAS_chr3_0218_mature [endoplasmic reticulum] -> PAS_chr3_0218_folding [endoplasmic reticulum membrane]. PAS_chr3_0218_mature_GLER3_final demand, no gene assigned.
- PAS_chr3_0218_folding [endoplasmic reticulum membrane] -> TRIGS_PP_no_2_fwd_complex [cytoplasm]. TRIGS_PP_no_2_fwd_complex_formation, no gene assigned.
- PAS_chr3_0218_folding [endoplasmic reticulum membrane] -> TAGL_PP_no_2_fwd_complex [cytoplasm]. TAGL_PP_no_2_fwd_complex_formation, no gene assigned.
- 6 H2O [cytoplasm] + 6 ATP [cytoplasm] + PAS_chr3_0222_translocate_3 [cytoplasm] -> 6 H+ [cytoplasm] + 6 Phosphate [cytoplasm] + 6 ADP [cytoplasm] + PAS_chr3_0222 [endoplasmic reticulum]. PAS_chr3_0222_Post_translation_PSTA_sec_BIP_NEFS_complex, no gene assigned.
- H2O [cytoplasm] + PAS_chr3_0222_translocate_3 [cytoplasm] -> PAS_chr3_0222 [endoplasmic reticulum] + PAS_chr3_0222_sp [endoplasmic reticulum]. PAS_chr3_0222_Signal peptidase, no gene assigned.
- PAS_chr3_0222_sp [endoplasmic reticulum] -> PAS_chr3_0222_sp [cytoplasm]. PAS_chr3_0222_export sp to cytosol, no gene assigned.
- 8 Ubiquitin_for_Transfer [cytoplasm] + PAS_chr3_0222_OG_M1_misf_G5 [endoplasmic reticulum] -> 8 Ubiquitin [cytoplasm] + PAS_chr3_0222_OG_M1_misf_G6 [cytoplasm]. PAS chr3 0222 OG M1 ERADM sec Sbh1p Sss1p Ssh1p Cdc48p Ubx2p Ufd1p Npl4p complex, no gene assigned.
- PAS_chr3_0222_OG_M1_misf_G6 [cytoplasm] -> D-Mannose [endoplasmic reticulum] + PAS_chr3_0222_misfolding [cytoplasm]. PAS chr3 0222 OG M1 ERAD sec Dsk2p Rad23p Png1p Uba1p complex, no gene assigned.
- PAS_chr3_0222_OG_M1_COP_coated [endoplasmic reticulum] -> PAS_chr3_0222_OG_M1_COP_coated [cytoplasm]. PAS_chr3_0222_OG_M1_COPII_common_ERGLA_Sec12p_Sar1p_Sec23p_Sec24p_Erv29p COPII formation, no gene assigned.
- H2O [cytoplasm] + GTP [cytoplasm] + PAS_chr3_0222_OG_M1_COP_coated [cytoplasm] -> H+ [cytoplasm] + Phosphate [cytoplasm] + GDP [cytoplasm] + PAS_chr3_0222_OG_M1 [Golgi]. PAS_chr3_0222_OG_M1_COPII_common_ERGLA_Ypt1p_Uso1p_bug1p_Bet3p_Bet5p_Trs20p_Trs23p_Trs31p_Trs33p COPII fusion, no gene assigned.
- 2 H2O [cytoplasm] + 2 GTP [cytoplasm] + PAS_chr3_0222_OG_M1_GOG_G1_mature [Golgi] -> 2 H+ [cytoplasm] + 2 Phosphate [cytoplasm] + 2 GDP [cytoplasm] + PAS_chr3_0222_OG_M1_GOG_G1_mature_COPI_G1 [cytoplasm]. PAS chr3 0222 OG M1 GOG G1 mature GLER COPI formation Arf1p Gea2p Rer1p Erd2p Cop1p Sec26p Sec27p Sec21p Ret2p Sec28p Ret3p, no gene assigned.
- PAS_chr3_0222_OG_M1_GOG_G1_mature_COPI_G1 [cytoplasm] -> PAS_chr3_0222_mature [endoplasmic reticulum]. PAS chr3 0222 OG M1 GOG G1 mature GLER COPI uncoating and fission Rer1p Ret2p Cop1p Sec27p Sec21p Bet1p, no gene assigned.
- PAS_chr3_0222_mature [endoplasmic reticulum] -> PAS_chr3_0222_folding [endoplasmic reticulum membrane]. PAS_chr3_0222_OG_M1_GOG_G1_mature_GLER3_final demand, no gene assigned.
- PAS_chr3_0222_folding [endoplasmic reticulum membrane] -> FAE3_14_no_1_fwd_complex [cytoplasm]. FAE3_14_no_1_fwd_complex_formation, no gene assigned.
- PAS_chr3_0222_folding [endoplasmic reticulum membrane] -> FAE3_16_no_1_fwd_complex [cytoplasm]. FAE3_16_no_1_fwd_complex_formation, no gene assigned.
- PAS_chr3_0222_folding [endoplasmic reticulum membrane] -> FAE3_18_no_1_fwd_complex [cytoplasm]. FAE3_18_no_1_fwd_complex_formation, no gene assigned.
- PAS_chr3_0222_folding [endoplasmic reticulum membrane] -> FAE3_20_no_1_fwd_complex [cytoplasm]. FAE3_20_no_1_fwd_complex_formation, no gene assigned.
- PAS_chr3_0222_folding [endoplasmic reticulum membrane] -> FAE3_22_no_1_fwd_complex [cytoplasm]. FAE3_22_no_1_fwd_complex_formation, no gene assigned.
- PAS_chr3_0222_folding [endoplasmic reticulum membrane] -> FAE3_24_no_1_fwd_complex [cytoplasm]. FAE3_24_no_1_fwd_complex_formation, no gene assigned.
- PAS_chr3_0222_folding [endoplasmic reticulum membrane] -> FAE3_26_no_1_fwd_complex [cytoplasm]. FAE3_26_no_1_fwd_complex_formation, no gene assigned.
- PAS_chr3_0225_peptide [cytoplasm] -> PAS_chr3_0225_peptide [peroxisome]. Importing PAS_chr3_0225 into p, no gene assigned.
- PAS_chr3_0225_subunit [peroxisome] -> PAS_chr3_0225_subunit [cytoplasm]. export PAS_chr3_0225 subunit from p, no gene assigned.
- PAS_chr3_0226_peptide [cytoplasm] -> PAS_chr3_0226_peptide [vacuolar membrane]. Importing PAS_chr3_0226 into vm, no gene assigned.
- PAS_chr3_0226_subunit [vacuolar membrane] -> PAS_chr3_0226_subunit [cytoplasm]. export PAS_chr3_0226 subunit from vm, no gene assigned.
- 8 H2O [cytoplasm] + 8 ATP [cytoplasm] + PAS_chr3_0236_translocate_3 [cytoplasm] -> 8 H+ [cytoplasm] + 8 Phosphate [cytoplasm] + 8 ADP [cytoplasm] + PAS_chr3_0236 [endoplasmic reticulum]. PAS_chr3_0236_Post_translation_PSTA_sec_BIP_NEFS_complex, no gene assigned.
- H2O [cytoplasm] + PAS_chr3_0236_translocate_3 [cytoplasm] -> PAS_chr3_0236 [endoplasmic reticulum] + PAS_chr3_0236_sp [endoplasmic reticulum]. PAS_chr3_0236_Signal peptidase, no gene assigned.
- PAS_chr3_0236_sp [endoplasmic reticulum] -> PAS_chr3_0236_sp [cytoplasm]. PAS_chr3_0236_export sp to cytosol, no gene assigned.
- 8 Ubiquitin_for_Transfer [cytoplasm] + PAS_chr3_0236_misf_G5 [endoplasmic reticulum] -> 8 Ubiquitin [cytoplasm] + PAS_chr3_0236_misf_G6 [cytoplasm]. PAS_chr3_0236_ERADM_sec_Sbh1p_Sss1p_Ssh1p_Cdc48p_Ubx2p_Ufd1p_Npl4p_complex, no gene assigned.
- PAS_chr3_0236_COP_coated [endoplasmic reticulum] -> PAS_chr3_0236_COP_coated [cytoplasm]. PAS_chr3_0236_COPII_common_ERGLA_Sec12p_Sar1p_Sec23p_Sec24p_Erv29p COPII formation, no gene assigned.
- H2O [cytoplasm] + GTP [cytoplasm] + PAS_chr3_0236_COP_coated [cytoplasm] -> H+ [cytoplasm] + Phosphate [cytoplasm] + GDP [cytoplasm] + PAS_chr3_0236 [Golgi]. PAS_chr3_0236_COPII_common_ERGLA_Ypt1p_Uso1p_bug1p_Bet3p_Bet5p_Trs20p_Trs23p_Trs31p_Trs33p COPII fusion, no gene assigned.
- 2 H2O [cytoplasm] + 2 GTP [cytoplasm] + PAS_chr3_0236_mature [Golgi] -> 2 H+ [cytoplasm] + 2 Phosphate [cytoplasm] + 2 GDP [cytoplasm] + PAS_chr3_0236_mature_COPI_G1 [cytoplasm]. PAS chr3 0236 mature GLER COPI formation Arf1p Gea2p Rer1p Erd2p Cop1p Sec26p Sec27p Sec21p Ret2p Sec28p Ret3p, no gene assigned.
- PAS_chr3_0236_mature_COPI_G1 [cytoplasm] -> PAS_chr3_0236_mature [endoplasmic reticulum]. PAS chr3 0236 mature GLER COPI uncoating and fission Rer1p Ret2p Cop1p Sec27p Sec21p Bet1p, no gene assigned.
- PAS_chr3_0236_mature [endoplasmic reticulum] -> PAS_chr3_0236_folding [endoplasmic reticulum membrane]. PAS_chr3_0236_mature_GLER3_final demand, no gene assigned.
- PAS_chr3_0236_folding [endoplasmic reticulum membrane] -> FAE1_22_no_2_fwd_complex [cytoplasm]. FAE1_22_no_2_fwd_complex_formation, no gene assigned.
- PAS_chr3_0236_folding [endoplasmic reticulum membrane] -> FAE1_24_no_2_fwd_complex [cytoplasm]. FAE1_24_no_2_fwd_complex_formation, no gene assigned.
- PAS_chr3_0236_folding [endoplasmic reticulum membrane] -> FAE1_26_no_1_fwd_complex [cytoplasm]. FAE1_26_no_1_fwd_complex_formation, no gene assigned.
- PAS_chr3_0244_peptide [cytoplasm] -> PAS_chr3_0244_peptide [nucleus]. Importing PAS_chr3_0244 into n, no gene assigned.
- PAS_chr3_0244_subunit [nucleus] -> PAS_chr3_0244_subunit [cytoplasm]. export PAS_chr3_0244 subunit from n, no gene assigned.
- 11 H2O [cytoplasm] + 11 ATP [cytoplasm] + PAS_chr3_0252_translocate_3 [cytoplasm] -> 11 H+ [cytoplasm] + 11 Phosphate [cytoplasm] + 11 ADP [cytoplasm] + PAS_chr3_0252 [endoplasmic reticulum]. PAS_chr3_0252_Post_translation_PSTA_sec_BIP_NEFS_complex, no gene assigned.
- H2O [cytoplasm] + PAS_chr3_0252_translocate_3 [cytoplasm] -> PAS_chr3_0252 [endoplasmic reticulum] + PAS_chr3_0252_sp [endoplasmic reticulum]. PAS_chr3_0252_Signal peptidase, no gene assigned.
- PAS_chr3_0252_sp [endoplasmic reticulum] -> PAS_chr3_0252_sp [cytoplasm]. PAS_chr3_0252_export sp to cytosol, no gene assigned.
- 8 Ubiquitin_for_Transfer [cytoplasm] + PAS_chr3_0252_M9_misf_G5 [endoplasmic reticulum] -> 8 Ubiquitin [cytoplasm] + PAS_chr3_0252_M9_misf_G6 [cytoplasm]. PAS chr3 0252 M9 ERADM sec Sbh1p Sss1p Ssh1p Cdc48p Ubx2p Ufd1p Npl4p complex, no gene assigned.
- PAS_chr3_0252_M9_misf_G6 [cytoplasm] -> 2 N-Acetyl-D-glucosamine 1-phosphate [cytoplasm] + 7 D-Mannose [endoplasmic reticulum] + PAS_chr3_0252_misfolding [cytoplasm]. PAS chr3 0252 M9 ERAD sec Dsk2p Rad23p Png1p Uba1p complex, no gene assigned.
- PAS_chr3_0252_M8_COP_coated [endoplasmic reticulum] -> PAS_chr3_0252_M8_COP_coated [cytoplasm]. PAS_chr3_0252_M8_COPII_common_ERGLA_Sec12p_Sar1p_Sec23p_Sec24p_Erv29p COPII formation, no gene assigned.
- H2O [cytoplasm] + GTP [cytoplasm] + PAS_chr3_0252_M8_COP_coated [cytoplasm] -> H+ [cytoplasm] + Phosphate [cytoplasm] + GDP [cytoplasm] + PAS_chr3_0252_M8 [Golgi]. PAS_chr3_0252_M8_COPII_common_ERGLA_Ypt1p_Uso1p_bug1p_Bet3p_Bet5p_Trs20p_Trs23p_Trs31p_Trs33p COPII fusion, no gene assigned.
- 2 H2O [cytoplasm] + 2 GTP [cytoplasm] + PAS_chr3_0252_M8_GNG_G4_mature [Golgi] -> 2 H+ [cytoplasm] + 2 Phosphate [cytoplasm] + 2 GDP [cytoplasm] + PAS_chr3_0252_M8_GNG_G4_mature_COPI_G1 [cytoplasm]. PAS chr3 0252 M8 GNG G4 mature GLER COPI formation Arf1p Gea2p Rer1p Erd2p Cop1p Sec26p Sec27p Sec21p Ret2p Sec28p Ret3p, no gene assigned.
- PAS_chr3_0252_M8_GNG_G4_mature_COPI_G1 [cytoplasm] -> PAS_chr3_0252_mature [endoplasmic reticulum]. PAS chr3 0252 M8 GNG G4 mature GLER COPI uncoating and fission Rer1p Ret2p Cop1p Sec27p Sec21p Bet1p, no gene assigned.
- PAS_chr3_0252_mature [endoplasmic reticulum] -> PAS_chr3_0252_folding [endoplasmic reticulum membrane]. PAS_chr3_0252_M8_GNG_G4_mature_GLER3_final demand, no gene assigned.
- PAS_chr3_0252_folding [endoplasmic reticulum membrane] -> ZYMSTESTH_PP_no_1_fwd_complex [cytoplasm]. ZYMSTESTH_PP_no_1_fwd_complex_formation, no gene assigned.
- PAS_chr3_0252_folding [endoplasmic reticulum membrane] -> EPISTESTH_PP_no_1_fwd_complex [cytoplasm]. EPISTESTH_PP_no_1_fwd_complex_formation, no gene assigned.
- PAS_chr3_0252_folding [endoplasmic reticulum membrane] -> ERGSTESTH_PP_no_1_fwd_complex [cytoplasm]. ERGSTESTH_PP_no_1_fwd_complex_formation, no gene assigned.
- PAS_chr3_0252_folding [endoplasmic reticulum membrane] -> FECOSTESTH_PP_no_1_fwd_complex [cytoplasm]. FECOSTESTH_PP_no_1_fwd_complex_formation, no gene assigned.
- PAS_chr3_0252_folding [endoplasmic reticulum membrane] -> LANOSTESTH_PP_no_1_fwd_complex [cytoplasm]. LANOSTESTH_PP_no_1_fwd_complex_formation, no gene assigned.
- PAS_chr3_0255_peptide [cytoplasm] -> PAS_chr3_0255_peptide [mitochondrion]. Importing PAS_chr3_0255 into m, no gene assigned.
- PAS_chr3_0255_subunit [mitochondrion] -> PAS_chr3_0255_subunit [cytoplasm]. export PAS_chr3_0255 subunit from m, no gene assigned.
- PAS_chr3_0264_peptide [cytoplasm] -> PAS_chr3_0264_peptide [mitochondrion]. Importing PAS_chr3_0264 into m, no gene assigned.
- PAS_chr3_0264_subunit [mitochondrion] -> PAS_chr3_0264_subunit [cytoplasm]. export PAS_chr3_0264 subunit from m, no gene assigned.
- 14 H2O [cytoplasm] + 14 ATP [cytoplasm] + PAS_chr3_0271_translocate_3 [cytoplasm] -> 14 H+ [cytoplasm] + 14 Phosphate [cytoplasm] + 14 ADP [cytoplasm] + PAS_chr3_0271 [endoplasmic reticulum]. PAS_chr3_0271_Post_translation_PSTA_sec_BIP_NEFS_complex, no gene assigned.
- H2O [cytoplasm] + PAS_chr3_0271_translocate_3 [cytoplasm] -> PAS_chr3_0271 [endoplasmic reticulum] + PAS_chr3_0271_sp [endoplasmic reticulum]. PAS_chr3_0271_Signal peptidase, no gene assigned.
- PAS_chr3_0271_sp [endoplasmic reticulum] -> PAS_chr3_0271_sp [cytoplasm]. PAS_chr3_0271_export sp to cytosol, no gene assigned.
- 8 Ubiquitin_for_Transfer [cytoplasm] + PAS_chr3_0271_misf_G5 [endoplasmic reticulum] -> 8 Ubiquitin [cytoplasm] + PAS_chr3_0271_misf_G6 [cytoplasm]. PAS_chr3_0271_ERADM_sec_Sbh1p_Sss1p_Ssh1p_Cdc48p_Ubx2p_Ufd1p_Npl4p_complex, no gene assigned.
- PAS_chr3_0271_COP_coated [endoplasmic reticulum] -> PAS_chr3_0271_COP_coated [cytoplasm]. PAS_chr3_0271_COPII_common_ERGLA_Sec12p_Sar1p_Sec23p_Sec24p_Erv29p COPII formation, no gene assigned.
- H2O [cytoplasm] + GTP [cytoplasm] + PAS_chr3_0271_COP_coated [cytoplasm] -> H+ [cytoplasm] + Phosphate [cytoplasm] + GDP [cytoplasm] + PAS_chr3_0271 [Golgi]. PAS_chr3_0271_COPII_common_ERGLA_Ypt1p_Uso1p_bug1p_Bet3p_Bet5p_Trs20p_Trs23p_Trs31p_Trs33p COPII fusion, no gene assigned.
- 2 H2O [cytoplasm] + 2 GTP [cytoplasm] + PAS_chr3_0271_mature [Golgi] -> 2 H+ [cytoplasm] + 2 Phosphate [cytoplasm] + 2 GDP [cytoplasm] + PAS_chr3_0271_mature_COPI_G1 [cytoplasm]. PAS chr3 0271 mature GLER COPI formation Arf1p Gea2p Rer1p Erd2p Cop1p Sec26p Sec27p Sec21p Ret2p Sec28p Ret3p, no gene assigned.
- PAS_chr3_0271_mature_COPI_G1 [cytoplasm] -> PAS_chr3_0271_mature [endoplasmic reticulum]. PAS chr3 0271 mature GLER COPI uncoating and fission Rer1p Ret2p Cop1p Sec27p Sec21p Bet1p, no gene assigned.
- PAS_chr3_0271_mature [endoplasmic reticulum] -> PAS_chr3_0271_folding [endoplasmic reticulum membrane]. PAS_chr3_0271_mature_GLER3_final demand, no gene assigned.
- PAS_chr3_0271_folding [endoplasmic reticulum membrane] -> LPEAT_PP_no_1_fwd_complex [cytoplasm]. LPEAT_PP_no_1_fwd_complex_formation, no gene assigned.
- PAS_chr3_0271_folding [endoplasmic reticulum membrane] -> AGAT_PP_no_2_fwd_complex [cytoplasm]. AGAT_PP_no_2_fwd_complex_formation, no gene assigned.
- PAS_chr3_0271_folding [endoplasmic reticulum membrane] -> LPCAT_PP_no_1_fwd_complex [cytoplasm]. LPCAT_PP_no_1_fwd_complex_formation, no gene assigned.
- 17 H2O [cytoplasm] + 17 ATP [cytoplasm] + PAS_chr3_0282_translocate_3 [cytoplasm] -> 17 H+ [cytoplasm] + 17 Phosphate [cytoplasm] + 17 ADP [cytoplasm] + PAS_chr3_0282 [endoplasmic reticulum]. PAS_chr3_0282_Post_translation_PSTA_sec_BIP_NEFS_complex, no gene assigned.
- H2O [cytoplasm] + PAS_chr3_0282_translocate_3 [cytoplasm] -> PAS_chr3_0282 [endoplasmic reticulum] + PAS_chr3_0282_sp [endoplasmic reticulum]. PAS_chr3_0282_Signal peptidase, no gene assigned.
- PAS_chr3_0282_sp [endoplasmic reticulum] -> PAS_chr3_0282_sp [cytoplasm]. PAS_chr3_0282_export sp to cytosol, no gene assigned.
- 8 Ubiquitin_for_Transfer [cytoplasm] + PAS_chr3_0282_misf_G5 [endoplasmic reticulum] -> 8 Ubiquitin [cytoplasm] + PAS_chr3_0282_misf_G6 [cytoplasm]. PAS_chr3_0282_Survaliancecplx formation of misfoled protein_Yos9p_Hrd1p_Hrd3p, no gene assigned.
- PAS_chr3_0282_COP_coated [endoplasmic reticulum] -> PAS_chr3_0282_COP_coated [cytoplasm]. PAS_chr3_0282_COPII_common_ERGLA_Sec12p_Sar1p_Sec23p_Sec24p_Erv29p COPII formation, no gene assigned.
- H2O [cytoplasm] + GTP [cytoplasm] + PAS_chr3_0282_COP_coated [cytoplasm] -> H+ [cytoplasm] + Phosphate [cytoplasm] + GDP [cytoplasm] + PAS_chr3_0282 [Golgi]. PAS_chr3_0282_COPII_common_ERGLA_Ypt1p_Uso1p_bug1p_Bet3p_Bet5p_Trs20p_Trs23p_Trs31p_Trs33p COPII fusion, no gene assigned.
- H2O [cytoplasm] + GTP [cytoplasm] + PAS_chr3_0282_mature [Golgi] -> H+ [cytoplasm] + Phosphate [cytoplasm] + GDP [cytoplasm] + PAS_chr3_0282_folding [cell envelope]. PAS chr3 0282 mature LDSV Arf1p Sec3p Sec5p Sec6p Sec8p Sec10p Sec15p Exo70p Exo84p Sec4p Chc1p Clc1p, no gene assigned.
- PAS_chr3_0282_folding [cell envelope] -> UREAt_no_3_fwd_complex [cytoplasm]. UREAt_no_3_fwd_complex_formation, no gene assigned.
- PAS_chr3_0291_translocate_2 [cytoplasm] -> PAS_chr3_0291 [endoplasmic reticulum]. PAS_chr3_0291_Post_translation_PSTB_sec_Get1_Get2_complex, no gene assigned.
- 8 Ubiquitin_for_Transfer [cytoplasm] + PAS_chr3_0291_GPI_G6_misf_G5 [endoplasmic reticulum] -> 8 Ubiquitin [cytoplasm] + PAS_chr3_0291_GPI_G6_misf_G6 [cytoplasm]. PAS_chr3_0291_GPI_G6_Survaliancecplx formation of misfoled protein_Yos9p_Hrd1p_Hrd3p, no gene assigned.
- PAS_chr3_0291_GPI_G6_GPI_G1_COP [endoplasmic reticulum] -> PAS_chr3_0291_GPI_G6_GPI_G2_COP [cytoplasm]. PAS_chr3_0291_GPI_G6_COPII_GPI_ERGLB_Sec13p_Sec31p_Sec16p_Sed4p_Sec5p_Sec17p COPII formation, no gene assigned.
- H2O [cytoplasm] + GTP [cytoplasm] + PAS_chr3_0291_GPI_G6_GPI_G2_COP [cytoplasm] -> H+ [cytoplasm] + Phosphate [cytoplasm] + GDP [cytoplasm] + PAS_chr3_0291_GPI_G6 [Golgi]. PAS_chr3_0291_GPI_G6_COPII_GPI_ERGLB_Ypt1p_Uso1p_Bet3p_Bet5p_Trs20p_Trs23p_Trs31p_Trs33p_complex COPII fusion, no gene assigned.
- PAS_chr3_0291_GPI_G6_mature [Golgi] -> PAS_chr3_0291_folding [mitochondrion]. PAS chr3 0291 GPI G6 mature transportFromGolgiToOthercompartment, no gene assigned.
- PAS_chr3_0291_folding [mitochondrion] -> Coq1_no_1_fwd_complex [cytoplasm]. Coq1_no_1_fwd_complex_formation, no gene assigned.
- PAS_chr3_0291_folding [mitochondrion] -> HBZOPT6m_no_1_fwd_complex [cytoplasm]. HBZOPT6m_no_1_fwd_complex_formation, no gene assigned.
- PAS_chr3_0295_peptide [cytoplasm] -> PAS_chr3_0295_peptide [vacuolar membrane]. Importing PAS_chr3_0295 into vm, no gene assigned.
- PAS_chr3_0295_subunit [vacuolar membrane] -> PAS_chr3_0295_subunit [cytoplasm]. export PAS_chr3_0295 subunit from vm, no gene assigned.
- 8 H2O [cytoplasm] + 8 ATP [cytoplasm] + PAS_chr3_0305_translocate_3 [cytoplasm] -> 8 H+ [cytoplasm] + 8 Phosphate [cytoplasm] + 8 ADP [cytoplasm] + PAS_chr3_0305 [endoplasmic reticulum]. PAS_chr3_0305_Post_translation_PSTA_sec_BIP_NEFS_complex, no gene assigned.
- H2O [cytoplasm] + PAS_chr3_0305_translocate_3 [cytoplasm] -> PAS_chr3_0305 [endoplasmic reticulum] + PAS_chr3_0305_sp [endoplasmic reticulum]. PAS_chr3_0305_Signal peptidase, no gene assigned.
- PAS_chr3_0305_sp [endoplasmic reticulum] -> PAS_chr3_0305_sp [cytoplasm]. PAS_chr3_0305_export sp to cytosol, no gene assigned.
- 8 Ubiquitin_for_Transfer [cytoplasm] + PAS_chr3_0305_misf_G5 [endoplasmic reticulum] -> 8 Ubiquitin [cytoplasm] + PAS_chr3_0305_misf_G6 [cytoplasm]. PAS_chr3_0305_Survaliancecplx formation of misfoled protein_Yos9p_Hrd1p_Hrd3p, no gene assigned.
- PAS_chr3_0305_COP_coated [endoplasmic reticulum] -> PAS_chr3_0305_COP_coated [cytoplasm]. PAS_chr3_0305_COPII_common_ERGLA_Sec12p_Sar1p_Sec23p_Sec24p_Erv29p COPII formation, no gene assigned.
- H2O [cytoplasm] + GTP [cytoplasm] + PAS_chr3_0305_COP_coated [cytoplasm] -> H+ [cytoplasm] + Phosphate [cytoplasm] + GDP [cytoplasm] + PAS_chr3_0305 [Golgi]. PAS_chr3_0305_COPII_common_ERGLA_Ypt1p_Uso1p_Bet3p_Bet5p_Trs20p_Trs23p_Trs31p_Trs33p COPII fusion, no gene assigned.
- 2 H2O [cytoplasm] + 2 GTP [cytoplasm] + PAS_chr3_0305_mature [Golgi] -> 2 H+ [cytoplasm] + 2 Phosphate [cytoplasm] + 2 GDP [cytoplasm] + PAS_chr3_0305_mature_COPI_G1 [cytoplasm]. PAS chr3 0305 mature GLER COPI formation Arf1p Gea2p Rer1p Erd2p Cop1p Sec26p Sec27p Sec21p Ret2p Sec28p Ret3p, no gene assigned.
- PAS_chr3_0305_mature_COPI_G1 [cytoplasm] -> PAS_chr3_0305_mature [endoplasmic reticulum]. PAS chr3 0305 mature GLER COPI uncoating and fission Rer1p Ret2p Cop1p Sec27p Sec21p Bet1p, no gene assigned.
- 15 H2O [cytoplasm] + 15 ATP [cytoplasm] + PAS_chr3_0306_translocate_3 [cytoplasm] -> 15 H+ [cytoplasm] + 15 Phosphate [cytoplasm] + 15 ADP [cytoplasm] + PAS_chr3_0306 [endoplasmic reticulum]. PAS_chr3_0306_Post_translation_PSTA_sec_BIP_NEFS_complex, no gene assigned.
- H2O [cytoplasm] + PAS_chr3_0306_translocate_3 [cytoplasm] -> PAS_chr3_0306 [endoplasmic reticulum] + PAS_chr3_0306_sp [endoplasmic reticulum]. PAS_chr3_0306_Signal peptidase, no gene assigned.
- PAS_chr3_0306_sp [endoplasmic reticulum] -> PAS_chr3_0306_sp [cytoplasm]. PAS_chr3_0306_export sp to cytosol, no gene assigned.
- 8 Ubiquitin_for_Transfer [cytoplasm] + PAS_chr3_0306_GPI_G6_misf_G5 [endoplasmic reticulum] -> 8 Ubiquitin [cytoplasm] + PAS_chr3_0306_GPI_G6_misf_G6 [cytoplasm]. PAS_chr3_0306_GPI_G6_Survaliancecplx formation of misfoled protein_Yos9p_Hrd1p_Hrd3p, no gene assigned.
- PAS_chr3_0306_GPI_G6_GPI_G1_COP [endoplasmic reticulum] -> PAS_chr3_0306_GPI_G6_GPI_G2_COP [cytoplasm]. PAS_chr3_0306_GPI_G6_COPII_GPI_ERGLB_Sec13p_Sec31p_Sec16p_Sed4p_Sec5p_Sec17p COPII formation, no gene assigned.
- H2O [cytoplasm] + GTP [cytoplasm] + PAS_chr3_0306_GPI_G6_GPI_G2_COP [cytoplasm] -> H+ [cytoplasm] + Phosphate [cytoplasm] + GDP [cytoplasm] + PAS_chr3_0306_GPI_G6 [Golgi]. PAS_chr3_0306_GPI_G6_COPII_GPI_ERGLB_Ypt1p_Uso1p_Bet3p_Bet5p_Trs20p_Trs23p_Trs31p_Trs33p_complex COPII fusion, no gene assigned.
- H2O [cytoplasm] + GTP [cytoplasm] + PAS_chr3_0306_GPI_G6_mature [Golgi] -> H+ [cytoplasm] + Phosphate [cytoplasm] + GDP [cytoplasm] + PAS_chr3_0306_GPI_G6_mature [cell envelope]. PAS chr3 0306 GPI G6 mature HDSVI Arf1p Pep12p Swa2p Chc1p Clc1p Apl4p Apl2p Apm1p Aps1p, no gene assigned.
- H2O [cytoplasm] + GTP [cytoplasm] + PAS_chr3_0306_GPI_G6_mature [cell envelope] -> H+ [cytoplasm] + Phosphate [cytoplasm] + GDP [cytoplasm] + PAS_chr3_0306_folding [extracellular]. PAS chr3 0306 GPI G6 mature HDSVII Vps1p Chc1p Clc1p, no gene assigned.
- PAS_chr3_0306_folding [extracellular] -> 13GS_no_1_fwd_complex [cytoplasm]. 13GS_no_1_fwd_complex_formation, no gene assigned.
- 11 H2O [cytoplasm] + 11 ATP [cytoplasm] + PAS_chr3_0317_translocate_3 [cytoplasm] -> 11 H+ [cytoplasm] + 11 Phosphate [cytoplasm] + 11 ADP [cytoplasm] + PAS_chr3_0317 [endoplasmic reticulum]. PAS_chr3_0317_Post_translation_PSTA_sec_BIP_NEFS_complex, no gene assigned.
- H2O [cytoplasm] + PAS_chr3_0317_translocate_3 [cytoplasm] -> PAS_chr3_0317 [endoplasmic reticulum] + PAS_chr3_0317_sp [endoplasmic reticulum]. PAS_chr3_0317_Signal peptidase, no gene assigned.
- PAS_chr3_0317_sp [endoplasmic reticulum] -> PAS_chr3_0317_sp [cytoplasm]. PAS_chr3_0317_export sp to cytosol, no gene assigned.
- 8 Ubiquitin_for_Transfer [cytoplasm] + PAS_chr3_0317_OG_M1_misf_G5 [endoplasmic reticulum] -> 8 Ubiquitin [cytoplasm] + PAS_chr3_0317_OG_M1_misf_G6 [cytoplasm]. PAS_chr3_0317_OG_M1_Survaliancecplx formation of misfoled protein_Yos9p_Hrd1p_Hrd3p, no gene assigned.
- PAS_chr3_0317_OG_M1_misf_G6 [cytoplasm] -> 2 D-Mannose [endoplasmic reticulum] + PAS_chr3_0317_misfolding [cytoplasm]. PAS chr3 0317 OG M1 ERAD sec Dsk2p Rad23p Png1p Uba1p complex, no gene assigned.
- PAS_chr3_0317_OG_M1_COP_coated [endoplasmic reticulum] -> PAS_chr3_0317_OG_M1_COP_coated [cytoplasm]. PAS_chr3_0317_OG_M1_COPII_common_ERGLA_Sec12p_Sar1p_Sec23p_Sec24p_Erv29p COPII formation, no gene assigned.
- H2O [cytoplasm] + GTP [cytoplasm] + PAS_chr3_0317_OG_M1_COP_coated [cytoplasm] -> H+ [cytoplasm] + Phosphate [cytoplasm] + GDP [cytoplasm] + PAS_chr3_0317_OG_M1 [Golgi]. PAS_chr3_0317_OG_M1_COPII_common_ERGLA_Ypt1p_Uso1p_Bet3p_Bet5p_Trs20p_Trs23p_Trs31p_Trs33p COPII fusion, no gene assigned.
- 2 H2O [cytoplasm] + 2 GTP [cytoplasm] + PAS_chr3_0317_OG_M1_GOG_G1_mature [Golgi] -> 2 H+ [cytoplasm] + 2 Phosphate [cytoplasm] + 2 GDP [cytoplasm] + PAS_chr3_0317_OG_M1_GOG_G1_mature_COPI_G1 [cytoplasm]. PAS chr3 0317 OG M1 GOG G1 mature GLER COPI formation Arf1p Gea2p Rer1p Erd2p Cop1p Sec26p Sec27p Sec21p Ret2p Sec28p Ret3p, no gene assigned.
- PAS_chr3_0317_OG_M1_GOG_G1_mature_COPI_G1 [cytoplasm] -> PAS_chr3_0317_mature [endoplasmic reticulum]. PAS chr3 0317 OG M1 GOG G1 mature GLER COPI uncoating and fission Rer1p Ret2p Cop1p Sec27p Sec21p Bet1p, no gene assigned.
- H2O [cytoplasm] + PAS_chr3_0357_translocate_3 [cytoplasm] -> PAS_chr3_0357 [endoplasmic reticulum] + PAS_chr3_0357_sp [endoplasmic reticulum]. PAS_chr3_0357 Signal peptidase, no gene assigned.
- PAS_chr3_0357_sp [endoplasmic reticulum] -> PAS_chr3_0357_sp [cytoplasm]. PAS_chr3_0357_export sp to cytosol, no gene assigned.
- 8 Ubiquitin_for_Transfer [cytoplasm] + PAS_chr3_0357_M9_misf_G5 [endoplasmic reticulum] -> 8 Ubiquitin [cytoplasm] + PAS_chr3_0357_M9_misf_G6 [cytoplasm]. PAS_chr3_0357_M9_Survaliancecplx formation of misfoled protein_Yos9p_Hrd1p_Hrd3p, no gene assigned.
- PAS_chr3_0357_M9_misf_G6 [cytoplasm] -> 4 N-Acetyl-D-glucosamine 1-phosphate [cytoplasm] + 14 D-Mannose [endoplasmic reticulum] + PAS_chr3_0357_misfolding [cytoplasm]. PAS chr3 0357 M9 ERAD sec Dsk2p Rad23p Png1p Uba1p complex, no gene assigned.
- PAS_chr3_0357_M8_COP_coated [endoplasmic reticulum] -> PAS_chr3_0357_M8_COP_coated [cytoplasm]. PAS_chr3_0357_M8_COPII_common_ERGLA_Sec12p_Sar1p_Sec23p_Sec24p_Erv29p COPII formation, no gene assigned.
- H2O [cytoplasm] + GTP [cytoplasm] + PAS_chr3_0357_M8_COP_coated [cytoplasm] -> H+ [cytoplasm] + Phosphate [cytoplasm] + GDP [cytoplasm] + PAS_chr3_0357_M8 [Golgi]. PAS_chr3_0357_M8_COPII_common_ERGLA_Ypt1p_Uso1p_bug1p_Bet3p_Bet5p_Trs20p_Trs23p_Trs31p_Trs33p COPII fusion, no gene assigned.
- PAS_chr3_0357_M8_GNG_G4_mature [Golgi] -> PAS_chr3_0357_folding [Golgi membrane]. PAS chr3 0357 M8 GNG G4 mature transportFromGolgiToOthercompartment, no gene assigned.
- PAS_chr3_0357_folding [Golgi membrane] -> GLCCERS16d4_no_1_fwd_complex [cytoplasm]. GLCCERS16d4_no_1_fwd_complex_formation, no gene assigned.
- PAS_chr3_0357_folding [Golgi membrane] -> GLCCERS16d8_no_1_fwd_complex [cytoplasm]. GLCCERS16d8_no_1_fwd_complex_formation, no gene assigned.
- PAS_chr3_0357_folding [Golgi membrane] -> GLCCERS16m9_no_1_fwd_complex [cytoplasm]. GLCCERS16m9_no_1_fwd_complex_formation, no gene assigned.
- PAS_chr3_0357_folding [Golgi membrane] -> GLCCERS18_no_1_fwd_complex [cytoplasm]. GLCCERS18_no_1_fwd_complex_formation, no gene assigned.
- PAS_chr3_0357_folding [Golgi membrane] -> GLCCERS18d4_no_1_fwd_complex [cytoplasm]. GLCCERS18d4_no_1_fwd_complex_formation, no gene assigned.
- PAS_chr3_0357_folding [Golgi membrane] -> GLCCERS18d8_no_1_fwd_complex [cytoplasm]. GLCCERS18d8_no_1_fwd_complex_formation, no gene assigned.
- PAS_chr3_0357_folding [Golgi membrane] -> GLCCERS18m9_no_1_fwd_complex [cytoplasm]. GLCCERS18m9_no_1_fwd_complex_formation, no gene assigned.
- PAS_chr3_0365_peptide [cytoplasm] -> PAS_chr3_0365_peptide [mitochondrion]. Importing PAS_chr3_0365 into m, no gene assigned.
- PAS_chr3_0365_subunit [mitochondrion] -> PAS_chr3_0365_subunit [cytoplasm]. export PAS_chr3_0365 subunit from m, no gene assigned.
- 30 H2O [cytoplasm] + 30 ATP [cytoplasm] + PAS_chr3_0368_translocate_3 [cytoplasm] -> 30 H+ [cytoplasm] + 30 Phosphate [cytoplasm] + 30 ADP [cytoplasm] + PAS_chr3_0368 [endoplasmic reticulum]. PAS_chr3_0368_Post_translation_PSTA_sec_BIP_NEFS_complex, no gene assigned.
- H2O [cytoplasm] + PAS_chr3_0368_translocate_3 [cytoplasm] -> PAS_chr3_0368 [endoplasmic reticulum] + PAS_chr3_0368_sp [endoplasmic reticulum]. PAS_chr3_0368_Signal peptidase, no gene assigned.
- PAS_chr3_0368_sp [endoplasmic reticulum] -> PAS_chr3_0368_sp [cytoplasm]. PAS_chr3_0368_export sp to cytosol, no gene assigned.
- 8 Ubiquitin_for_Transfer [cytoplasm] + PAS_chr3_0368_OG_M1_M9_misf_G5 [endoplasmic reticulum] -> 8 Ubiquitin [cytoplasm] + PAS_chr3_0368_OG_M1_M9_misf_G6 [cytoplasm]. PAS chr3 0368 OG M1 M9 ERADM sec Sbh1p Sss1p Ssh1p Cdc48p Ubx2p Ufd1p Npl4p complex, no gene assigned.
- PAS_chr3_0368_OG_M1_M9_misf_G6 [cytoplasm] -> 4 N-Acetyl-D-glucosamine 1-phosphate [cytoplasm] + 15 D-Mannose [endoplasmic reticulum] + PAS_chr3_0368_misfolding [cytoplasm]. PAS chr3 0368 OG M1 M9 ERAD sec Dsk2p Rad23p Png1p Uba1p complex, no gene assigned.
- PAS_chr3_0368_OG_M1_M8_COP_coated [endoplasmic reticulum] -> PAS_chr3_0368_OG_M1_M8_COP_coated [cytoplasm]. PAS_chr3_0368_OG_M1_M8_COPII_common_ERGLA_Sec12p_Sar1p_Sec23p_Sec24p_Erv29p COPII formation, no gene assigned.
- H2O [cytoplasm] + GTP [cytoplasm] + PAS_chr3_0368_OG_M1_M8_COP_coated [cytoplasm] -> H+ [cytoplasm] + Phosphate [cytoplasm] + GDP [cytoplasm] + PAS_chr3_0368_OG_M1_M8 [Golgi]. PAS_chr3_0368_OG_M1_M8_COPII_common_ERGLA_Ypt1p_Uso1p_bug1p_Bet3p_Bet5p_Trs20p_Trs23p_Trs31p_Trs33p COPII fusion, no gene assigned.
- 2 H2O [cytoplasm] + 2 GTP [cytoplasm] + PAS_chr3_0368_OG_M1_M8_GNG_G4_GOG_G1_mature [Golgi] -> 2 H+ [cytoplasm] + 2 Phosphate [cytoplasm] + 2 GDP [cytoplasm] + PAS_chr3_0368_OG_M1_M8_GNG_G4_GOG_G1_mature_COPI_G1 [cytoplasm]. PAS chr3 0368 OG M1 M8 GNG G4 GOG G1 mature GLER COPI formation Arf1p Gea2p Rer1p Erd2p Cop1p Sec26p Sec27p Sec21p Ret2p Sec28p Ret3p, no gene assigned.
- PAS_chr3_0368_OG_M1_M8_GNG_G4_GOG_G1_mature_COPI_G1 [cytoplasm] -> PAS_chr3_0368_mature [endoplasmic reticulum]. PAS chr3 0368 OG M1 M8 GNG G4 GOG G1 mature GLER COPI uncoating and fission Rer1p Ret2p Cop1p Sec27p Sec21p Bet1p, no gene assigned.
- PAS_chr3_0368_mature [endoplasmic reticulum] -> PAS_chr3_0368_folding [endoplasmic reticulum membrane]. PAS_chr3_0368_OG_M1_M8_GNG_G4_GOG_G1_mature_GLER3_final demand, no gene assigned.
- PAS_chr3_0368_folding [endoplasmic reticulum membrane] -> NTP1er_no_3_fwd_complex [cytoplasm]. NTP1er_no_3_fwd_complex_formation, no gene assigned.
- 13 H2O [cytoplasm] + 13 ATP [cytoplasm] + PAS_chr3_0369_translocate_3 [cytoplasm] -> 13 H+ [cytoplasm] + 13 Phosphate [cytoplasm] + 13 ADP [cytoplasm] + PAS_chr3_0369 [endoplasmic reticulum]. PAS_chr3_0369_Post_translation_PSTA_sec_BIP_NEFS_complex, no gene assigned.
- H2O [cytoplasm] + PAS_chr3_0369_translocate_3 [cytoplasm] -> PAS_chr3_0369 [endoplasmic reticulum] + PAS_chr3_0369_sp [endoplasmic reticulum]. PAS_chr3_0369_Signal peptidase, no gene assigned.
- PAS_chr3_0369_sp [endoplasmic reticulum] -> PAS_chr3_0369_sp [cytoplasm]. PAS_chr3_0369_export sp to cytosol, no gene assigned.
- 8 Ubiquitin_for_Transfer [cytoplasm] + PAS_chr3_0369_GPI_G6_misf_G5 [endoplasmic reticulum] -> 8 Ubiquitin [cytoplasm] + PAS_chr3_0369_GPI_G6_misf_G6 [cytoplasm]. PAS chr3 0369 GPI G6 ERADM sec Sbh1p Sss1p Ssh1p Cdc48p Ubx2p Ufd1p Npl4p complex, no gene assigned.
- PAS_chr3_0369_GPI_G6_GPI_G1_COP [endoplasmic reticulum] -> PAS_chr3_0369_GPI_G6_GPI_G2_COP [cytoplasm]. PAS_chr3_0369_GPI_G6_COPII_GPI_ERGLB_Sec13p_Sec31p_Sec16p_Sed4p_Sec5p_Sec17p COPII formation, no gene assigned.
- H2O [cytoplasm] + GTP [cytoplasm] + PAS_chr3_0369_GPI_G6_GPI_G2_COP [cytoplasm] -> H+ [cytoplasm] + Phosphate [cytoplasm] + GDP [cytoplasm] + PAS_chr3_0369_GPI_G6 [Golgi]. PAS_chr3_0369_GPI_G6_COPII_GPI_ERGLB_Ypt1p_Uso1p_Bet3p_Bet5p_Trs20p_Trs23p_Trs31p_Trs33p_complex COPII fusion, no gene assigned.
- 2 H2O [cytoplasm] + 2 GTP [cytoplasm] + PAS_chr3_0369_GPI_G6_mature [Golgi] -> 2 H+ [cytoplasm] + 2 Phosphate [cytoplasm] + 2 GDP [cytoplasm] + PAS_chr3_0369_GPI_G6_mature_COPI_G1 [cytoplasm]. PAS chr3 0369 GPI G6 mature GLER COPI formation Arf1p Gea2p Rer1p Erd2p Cop1p Sec26p Sec27p Sec21p Ret2p Sec28p Ret3p, no gene assigned.
- PAS_chr3_0369_GPI_G6_mature_COPI_G1 [cytoplasm] -> PAS_chr3_0369_mature [endoplasmic reticulum]. PAS chr3 0369 GPI G6 mature GLER COPI uncoating and fission Rer1p Ret2p Cop1p Sec27p Sec21p Bet1p, no gene assigned.
- PAS_chr3_0369_mature [endoplasmic reticulum] -> PAS_chr3_0369_folding [endoplasmic reticulum membrane]. PAS_chr3_0369_GPI_G6_mature_GLER3_final demand, no gene assigned.
- PAS_chr3_0369_folding [endoplasmic reticulum membrane] -> GPIAT_no_1_fwd_complex [cytoplasm]. GPIAT_no_1_fwd_complex_formation, no gene assigned.
- PAS_chr3_0369_folding [endoplasmic reticulum membrane] -> GPIAT_no_1_rvs_complex [cytoplasm]. GPIAT_no_1_rvs_complex_formation, no gene assigned.
- 10 H2O [cytoplasm] + 10 ATP [cytoplasm] + PAS_chr3_0371_translocate_3 [cytoplasm] -> 10 H+ [cytoplasm] + 10 Phosphate [cytoplasm] + 10 ADP [cytoplasm] + PAS_chr3_0371 [endoplasmic reticulum]. PAS_chr3_0371_Post_translation_PSTA_sec_BIP_NEFS_complex, no gene assigned.
- H2O [cytoplasm] + PAS_chr3_0371_translocate_3 [cytoplasm] -> PAS_chr3_0371 [endoplasmic reticulum] + PAS_chr3_0371_sp [endoplasmic reticulum]. PAS_chr3_0371_Signal peptidase, no gene assigned.
- PAS_chr3_0371_sp [endoplasmic reticulum] -> PAS_chr3_0371_sp [cytoplasm]. PAS_chr3_0371_export sp to cytosol, no gene assigned.
- 8 Ubiquitin_for_Transfer [cytoplasm] + PAS_chr3_0371_M9_misf_G5 [endoplasmic reticulum] -> 8 Ubiquitin [cytoplasm] + PAS_chr3_0371_M9_misf_G6 [cytoplasm]. PAS_chr3_0371_M9_Survaliancecplx formation of misfoled protein_Yos9p_Hrd1p_Hrd3p, no gene assigned.
- PAS_chr3_0371_M9_misf_G6 [cytoplasm] -> 2 N-Acetyl-D-glucosamine 1-phosphate [cytoplasm] + 7 D-Mannose [endoplasmic reticulum] + PAS_chr3_0371_misfolding [cytoplasm]. PAS chr3 0371 M9 ERAD sec Dsk2p Rad23p Png1p Uba1p complex, no gene assigned.
- PAS_chr3_0371_M8_COP_coated [endoplasmic reticulum] -> PAS_chr3_0371_M8_COP_coated [cytoplasm]. PAS_chr3_0371_M8_COPII_common_ERGLA_Sec12p_Sar1p_Sec23p_Sec24p_Erv29p COPII formation, no gene assigned.
- H2O [cytoplasm] + GTP [cytoplasm] + PAS_chr3_0371_M8_COP_coated [cytoplasm] -> H+ [cytoplasm] + Phosphate [cytoplasm] + GDP [cytoplasm] + PAS_chr3_0371_M8 [Golgi]. PAS_chr3_0371_M8_COPII_common_ERGLA_Ypt1p_Uso1p_Bet3p_Bet5p_Trs20p_Trs23p_Trs31p_Trs33p COPII fusion, no gene assigned.
- 2 H2O [cytoplasm] + 2 GTP [cytoplasm] + PAS_chr3_0371_M8_GNG_G4_mature [Golgi] -> 2 H+ [cytoplasm] + 2 Phosphate [cytoplasm] + 2 GDP [cytoplasm] + PAS_chr3_0371_M8_GNG_G4_mature_COPI_G1 [cytoplasm]. PAS chr3 0371 M8 GNG G4 mature GLER COPI formation Arf1p Gea2p Rer1p Erd2p Cop1p Sec26p Sec27p Sec21p Ret2p Sec28p Ret3p, no gene assigned.
- PAS_chr3_0371_M8_GNG_G4_mature_COPI_G1 [cytoplasm] -> PAS_chr3_0371_mature [endoplasmic reticulum]. PAS chr3 0371 M8 GNG G4 mature GLER COPI uncoating and fission Rer1p Ret2p Cop1p Sec27p Sec21p Bet1p, no gene assigned.
- 10 H2O [cytoplasm] + 10 ATP [cytoplasm] + PAS_chr3_0386_translocate_3 [cytoplasm] -> 10 H+ [cytoplasm] + 10 Phosphate [cytoplasm] + 10 ADP [cytoplasm] + PAS_chr3_0386 [endoplasmic reticulum]. PAS_chr3_0386_Post_translation_PSTA_sec_BIP_NEFS_complex, no gene assigned.
- H2O [cytoplasm] + PAS_chr3_0386_translocate_3 [cytoplasm] -> PAS_chr3_0386 [endoplasmic reticulum] + PAS_chr3_0386_sp [endoplasmic reticulum]. PAS_chr3_0386_Signal peptidase, no gene assigned.
- PAS_chr3_0386_sp [endoplasmic reticulum] -> PAS_chr3_0386_sp [cytoplasm]. PAS_chr3_0386_export sp to cytosol, no gene assigned.
- 8 Ubiquitin_for_Transfer [cytoplasm] + PAS_chr3_0386_misf_G5 [endoplasmic reticulum] -> 8 Ubiquitin [cytoplasm] + PAS_chr3_0386_misf_G6 [cytoplasm]. PAS_chr3_0386_ERADM_sec_Sbh1p_Sss1p_Ssh1p_Cdc48p_Ubx2p_Ufd1p_Npl4p_complex, no gene assigned.